A KEGG organism pathway
Organism: Ammonicoccus fulvus (Prokaryotes > Bacteria > Actinomycetota > Ammonicoccus)
The steps and any description are KEGG's general ones. This genome's genes are matched to them by orthology.

Reaction sequence 1 (genes listed for only part of it)
Step 1: Sulfate => Adenylyl sulfate. ATP + Sulfate <=> Diphosphate + Adenylyl sulfate (R00529, EC 2.7.7.4). Catalysed by sulfate adenylyltransferase subunit 1: AADG42_10955; sulfate adenylyltransferase subunit 2: cysD (AADG42_10960).
Step 2: Adenylyl sulfate => 3'-Phosphoadenylyl sulfate. Reaction R00509. No gene is listed for this step.
Step 3: 3'-Phosphoadenylyl sulfate => Sulfite. Thioredoxin + 3'-Phosphoadenylyl sulfate <=> Thioredoxin disulfide + Sulfite + Adenosine 3',5'-bisphosphate (R02021, EC 1.8.4.8). Catalysed by phosphoadenosine phosphosulfate reductase: AADG42_10965.
Step 4: Sulfite => Hydrogen sulfide. Hydrogen sulfide + 6 Oxidized ferredoxin + 3 H2O <=> Sulfite + 6 Reduced ferredoxin + 6 H+ (R00859, EC 1.8.7.1). Catalysed by sulfite reductase (ferredoxin): AADG42_10970.

Further reactions
Hydrogen sulfide => L-Cysteine. O-Acetyl-L-serine + Hydrogen sulfide <=> L-Cysteine + Acetate (R00897, EC 2.5.1.47). Catalysed by cysteine synthase: cysK (AADG42_16160).

This pathway is Sulfur cycle - Ammonicoccus fulvus.
KEGG pathway afuv01320
Class: Pathway map

Modules complete in this genome
Cysteine biosynthesis, serine => cysteine (M00021)
